Fatty acid metabolism - Proteus penneri
KEGG pathway ppee01212
Organism: Proteus penneri (Prokaryotes > Bacteria > Enterobacteria > Proteus)
Derived from the reference map by orthology, which does not show that the pathway is active here.
Only part of this genome's gene assignments is listed here.
Class: Pathway map

## Fatty acid biosynthesis, elongation (module M00083, complete in this genome)
(1) Acetyl-[acyl-carrier protein] + Malonyl-[acyl-carrier protein] => Acetoacetyl-[acp]. Acetyl-[acyl-carrier protein] + Malonyl-[acyl-carrier protein] <=> Acetoacetyl-[acp] + CO2 + Acyl-carrier protein (R04355, EC 2.3.1.179, 2.3.1.41). Catalysed by 3-oxoacyl-[acyl-carrier-protein] synthase I: fabB (I6G31_15895); 3-oxoacyl-[acyl-carrier-protein] synthase II: fabF (I6G31_02855).
(2) Acetoacetyl-[acp] => (3R)-3-Hydroxybutanoyl-[acyl-carrier protein]. (3R)-3-Hydroxybutanoyl-[acyl-carrier protein] + NADP+ <=> Acetoacetyl-[acp] + NADPH + H+ (R04533, EC 1.1.1.100). Catalysed by 3-oxoacyl-[acyl-carrier protein] reductase: fabG (I6G31_02865), fabG (I6G31_09330).
(3) (3R)-3-Hydroxybutanoyl-[acyl-carrier protein] => But-2-enoyl-[acyl-carrier protein]. (3R)-3-Hydroxybutanoyl-[acyl-carrier protein] <=> But-2-enoyl-[acyl-carrier protein] + H2O (R04428, EC 4.2.1.59). Catalysed by 3-hydroxyacyl-[acyl-carrier protein] dehydratase / trans-2-decenoyl-[acyl-carrier protein] isomerase: fabA (I6G31_03290); 3-hydroxyacyl-[acyl-carrier-protein] dehydratase: fabZ (I6G31_03935), fabZ (I6G31_12975).
(4) But-2-enoyl-[acyl-carrier protein] => Butyryl-[acp]. Butyryl-[acp] + NAD+ <=> But-2-enoyl-[acyl-carrier protein] + NADH + H+ (R04429, EC 1.3.1.9). Catalysed by enoyl-[acyl-carrier protein] reductase I: fabI (I6G31_01575). Alternatively: Butyryl-[acp] + NADP+ <=> But-2-enoyl-[acyl-carrier protein] + NADPH + H+ (R04430, EC 1.3.1.10). Catalysed by enoyl-[acyl-carrier protein] reductase I: fabI.
(5) Butyryl-[acp] + Malonyl-[acyl-carrier protein] => 3-Oxohexanoyl-[acp]. Butyryl-[acp] + Malonyl-[acyl-carrier protein] <=> 3-Oxohexanoyl-[acp] + CO2 + Acyl-carrier protein (R04952, EC 2.3.1.179, 2.3.1.41). Catalysed by 3-oxoacyl-[acyl-carrier-protein] synthase I: fabB; 3-oxoacyl-[acyl-carrier-protein] synthase II: fabF.
(6) 3-Oxohexanoyl-[acp] => (3R)-3-Hydroxyhexanoyl-[acyl-carrier protein]. (3R)-3-Hydroxyhexanoyl-[acyl-carrier protein] + NADP+ <=> 3-Oxohexanoyl-[acp] + NADPH + H+ (R04953, EC 1.1.1.100). Catalysed by 3-oxoacyl-[acyl-carrier protein] reductase: fabG.
(7) (3R)-3-Hydroxyhexanoyl-[acyl-carrier protein] => trans-Hex-2-enoyl-[acp]. (3R)-3-Hydroxyhexanoyl-[acyl-carrier protein] <=> trans-Hex-2-enoyl-[acp] + H2O (R04954, EC 4.2.1.59). Catalysed by 3-hydroxyacyl-[acyl-carrier protein] dehydratase / trans-2-decenoyl-[acyl-carrier protein] isomerase: fabA; 3-hydroxyacyl-[acyl-carrier-protein] dehydratase: fabZ.
(8) trans-Hex-2-enoyl-[acp] => Hexanoyl-[acp]. Hexanoyl-[acp] + NAD+ <=> trans-Hex-2-enoyl-[acp] + NADH + H+ (R04955, EC 1.3.1.9). Catalysed by enoyl-[acyl-carrier protein] reductase I: fabI. Alternatively: Hexanoyl-[acp] + NADP+ <=> trans-Hex-2-enoyl-[acp] + NADPH + H+ (R04956, EC 1.3.1.10). Catalysed by enoyl-[acyl-carrier protein] reductase I: fabI.
(9) Hexanoyl-[acp] + Malonyl-[acyl-carrier protein] => 3-Oxooctanoyl-[acp]. Hexanoyl-[acp] + Malonyl-[acyl-carrier protein] <=> 3-Oxooctanoyl-[acp] + CO2 + Acyl-carrier protein (R04957, EC 2.3.1.179, 2.3.1.41). Catalysed by 3-oxoacyl-[acyl-carrier-protein] synthase I: fabB; 3-oxoacyl-[acyl-carrier-protein] synthase II: fabF.
(10) 3-Oxooctanoyl-[acp] => (3R)-3-Hydroxyoctanoyl-[acyl-carrier protein]. (3R)-3-Hydroxyoctanoyl-[acyl-carrier protein] + NADP+ <=> 3-Oxooctanoyl-[acp] + NADPH + H+ (R04536, EC 1.1.1.100). Catalysed by 3-oxoacyl-[acyl-carrier protein] reductase: fabG.
(11) (3R)-3-Hydroxyoctanoyl-[acyl-carrier protein] => trans-Oct-2-enoyl-[acp]. (3R)-3-Hydroxyoctanoyl-[acyl-carrier protein] <=> trans-Oct-2-enoyl-[acp] + H2O (R04537, EC 4.2.1.59). Catalysed by 3-hydroxyacyl-[acyl-carrier protein] dehydratase / trans-2-decenoyl-[acyl-carrier protein] isomerase: fabA; 3-hydroxyacyl-[acyl-carrier-protein] dehydratase: fabZ.
(12) trans-Oct-2-enoyl-[acp] => Octanoyl-[acp]. Octanoyl-[acp] + NAD+ <=> trans-Oct-2-enoyl-[acp] + NADH + H+ (R04958, EC 1.3.1.9). Catalysed by enoyl-[acyl-carrier protein] reductase I: fabI. Alternatively: Octanoyl-[acp] + NADP+ <=> trans-Oct-2-enoyl-[acp] + NADPH + H+ (R04959, EC 1.3.1.10). Catalysed by enoyl-[acyl-carrier protein] reductase I: fabI.
(13) Octanoyl-[acp] + Malonyl-[acyl-carrier protein] => 3-Oxodecanoyl-[acp]. Octanoyl-[acp] + Malonyl-[acyl-carrier protein] <=> 3-Oxodecanoyl-[acp] + CO2 + Acyl-carrier protein (R04960, EC 2.3.1.179, 2.3.1.41). Catalysed by 3-oxoacyl-[acyl-carrier-protein] synthase I: fabB; 3-oxoacyl-[acyl-carrier-protein] synthase II: fabF.
(14) 3-Oxodecanoyl-[acp] => (3R)-3-Hydroxydecanoyl-[acyl-carrier protein]. (3R)-3-Hydroxydecanoyl-[acyl-carrier protein] + NADP+ <=> 3-Oxodecanoyl-[acp] + NADPH (R04534, EC 1.1.1.100). Catalysed by 3-oxoacyl-[acyl-carrier protein] reductase: fabG.
(15) (3R)-3-Hydroxydecanoyl-[acyl-carrier protein] => trans-Dec-2-enoyl-[acp]. (3R)-3-Hydroxydecanoyl-[acyl-carrier protein] <=> trans-Dec-2-enoyl-[acp] + H2O (R04535, EC 4.2.1.59). Catalysed by 3-hydroxyacyl-[acyl-carrier protein] dehydratase / trans-2-decenoyl-[acyl-carrier protein] isomerase: fabA; 3-hydroxyacyl-[acyl-carrier-protein] dehydratase: fabZ.
(16) trans-Dec-2-enoyl-[acp] => Decanoyl-[acp]. Decanoyl-[acp] + NAD+ <=> trans-Dec-2-enoyl-[acp] + NADH + H+ (R04961, EC 1.3.1.9). Catalysed by enoyl-[acyl-carrier protein] reductase I: fabI. Alternatively: Decanoyl-[acp] + NADP+ <=> trans-Dec-2-enoyl-[acp] + NADPH + H+ (R04962, EC 1.3.1.10). Catalysed by enoyl-[acyl-carrier protein] reductase I: fabI.
(17) Decanoyl-[acp] + Malonyl-[acyl-carrier protein] => 3-Oxododecanoyl-[acp]. Decanoyl-[acp] + Malonyl-[acyl-carrier protein] <=> 3-Oxododecanoyl-[acp] + CO2 + Acyl-carrier protein (R04963, EC 2.3.1.179, 2.3.1.41). Catalysed by 3-oxoacyl-[acyl-carrier-protein] synthase I: fabB; 3-oxoacyl-[acyl-carrier-protein] synthase II: fabF.
(18) 3-Oxododecanoyl-[acp] => (3R)-3-Hydroxydodecanoyl-[acyl-carrier protein]. (3R)-3-Hydroxydodecanoyl-[acyl-carrier protein] + NADP+ <=> 3-Oxododecanoyl-[acp] + NADPH + H+ (R04964, EC 1.1.1.100). Catalysed by 3-oxoacyl-[acyl-carrier protein] reductase: fabG.
(19) (3R)-3-Hydroxydodecanoyl-[acyl-carrier protein] => trans-Dodec-2-enoyl-[acp]. (3R)-3-Hydroxydodecanoyl-[acyl-carrier protein] <=> trans-Dodec-2-enoyl-[acp] + H2O (R04965, EC 4.2.1.59). Catalysed by 3-hydroxyacyl-[acyl-carrier protein] dehydratase / trans-2-decenoyl-[acyl-carrier protein] isomerase: fabA; 3-hydroxyacyl-[acyl-carrier-protein] dehydratase: fabZ.
(20) trans-Dodec-2-enoyl-[acp] => Dodecanoyl-[acyl-carrier protein]. Dodecanoyl-[acyl-carrier protein] + NAD+ <=> trans-Dodec-2-enoyl-[acp] + NADH + H+ (R04724, EC 1.3.1.9). Catalysed by enoyl-[acyl-carrier protein] reductase I: fabI. Alternatively: Dodecanoyl-[acyl-carrier protein] + NADP+ <=> trans-Dodec-2-enoyl-[acp] + NADPH + H+ (R04725, EC 1.3.1.10). Catalysed by enoyl-[acyl-carrier protein] reductase I: fabI.
(21) Dodecanoyl-[acyl-carrier protein] + Malonyl-[acyl-carrier protein] => 3-Oxotetradecanoyl-[acp]. Dodecanoyl-[acyl-carrier protein] + Malonyl-[acyl-carrier protein] <=> 3-Oxotetradecanoyl-[acp] + CO2 + Acyl-carrier protein (R04726, EC 2.3.1.179, 2.3.1.41). Catalysed by 3-oxoacyl-[acyl-carrier-protein] synthase I: fabB; 3-oxoacyl-[acyl-carrier-protein] synthase II: fabF.
(22) 3-Oxotetradecanoyl-[acp] => (3R)-3-Hydroxytetradecanoyl-[acyl-carrier protein]. (3R)-3-Hydroxytetradecanoyl-[acyl-carrier protein] + NADP+ <=> 3-Oxotetradecanoyl-[acp] + NADPH + H+ (R04566, EC 1.1.1.100). Catalysed by 3-oxoacyl-[acyl-carrier protein] reductase: fabG.
(23) (3R)-3-Hydroxytetradecanoyl-[acyl-carrier protein] => trans-Tetradec-2-enoyl-[acp]. (3R)-3-Hydroxytetradecanoyl-[acyl-carrier protein] <=> trans-Tetradec-2-enoyl-[acp] + H2O (R04568, EC 4.2.1.59). Catalysed by 3-hydroxyacyl-[acyl-carrier protein] dehydratase / trans-2-decenoyl-[acyl-carrier protein] isomerase: fabA; 3-hydroxyacyl-[acyl-carrier-protein] dehydratase: fabZ.
(24) trans-Tetradec-2-enoyl-[acp] => Tetradecanoyl-[acp]. Tetradecanoyl-[acp] + NAD+ <=> trans-Tetradec-2-enoyl-[acp] + NADH + H+ (R04966, EC 1.3.1.9). Catalysed by enoyl-[acyl-carrier protein] reductase I: fabI. Alternatively: Tetradecanoyl-[acp] + NADP+ <=> trans-Tetradec-2-enoyl-[acp] + NADPH + H+ (R04967, EC 1.3.1.10). Catalysed by enoyl-[acyl-carrier protein] reductase I: fabI.
(25) Tetradecanoyl-[acp] + Malonyl-[acyl-carrier protein] => 3-Oxohexadecanoyl-[acp]. Tetradecanoyl-[acp] + Malonyl-[acyl-carrier protein] <=> 3-Oxohexadecanoyl-[acp] + CO2 + Acyl-carrier protein (R04968, EC 2.3.1.179, 2.3.1.41). Catalysed by 3-oxoacyl-[acyl-carrier-protein] synthase I: fabB; 3-oxoacyl-[acyl-carrier-protein] synthase II: fabF.
(26) 3-Oxohexadecanoyl-[acp] => (3R)-3-Hydroxypalmitoyl-[acyl-carrier protein]. (3R)-3-Hydroxypalmitoyl-[acyl-carrier protein] + NADP+ <=> 3-Oxohexadecanoyl-[acp] + NADPH + H+ (R04543, EC 1.1.1.100). Catalysed by 3-oxoacyl-[acyl-carrier protein] reductase: fabG.
(27) (3R)-3-Hydroxypalmitoyl-[acyl-carrier protein] => trans-Hexadec-2-enoyl-[acp]. (3R)-3-Hydroxypalmitoyl-[acyl-carrier protein] <=> trans-Hexadec-2-enoyl-[acp] + H2O (R04544, EC 4.2.1.59). Catalysed by 3-hydroxyacyl-[acyl-carrier protein] dehydratase / trans-2-decenoyl-[acyl-carrier protein] isomerase: fabA; 3-hydroxyacyl-[acyl-carrier-protein] dehydratase: fabZ.
(28) trans-Hexadec-2-enoyl-[acp] => Hexadecanoyl-[acp]. Hexadecanoyl-[acp] + NAD+ <=> trans-Hexadec-2-enoyl-[acp] + NADH + H+ (R04969, EC 1.3.1.9). Catalysed by enoyl-[acyl-carrier protein] reductase I: fabI. Alternatively: Hexadecanoyl-[acp] + NADP+ <=> trans-Hexadec-2-enoyl-[acp] + NADPH + H+ (R04970, EC 1.3.1.10). Catalysed by enoyl-[acyl-carrier protein] reductase I: fabI.

## beta-Oxidation (module M00087, complete in this genome)
(1) Palmitoyl-CoA => trans-Hexadec-2-enoyl-CoA. Palmitoyl-CoA + FAD <=> trans-Hexadec-2-enoyl-CoA + FADH2 (R01279, EC 1.3.99.-). Catalysed by acyl-CoA dehydrogenase: fadE (I6G31_05035).
(2) trans-Hexadec-2-enoyl-CoA <=> (S)-3-Hydroxyhexadecanoyl-CoA. (S)-3-Hydroxyhexadecanoyl-CoA <=> trans-Hexadec-2-enoyl-CoA + H2O (R04738, EC 4.2.1.17). Catalysed by 3-hydroxyacyl-CoA dehydrogenase / enoyl-CoA hydratase / 3-hydroxybutyryl-CoA epimerase: fadJ (I6G31_15835); 3-hydroxyacyl-CoA dehydrogenase / enoyl-CoA hydratase / 3-hydroxybutyryl-CoA epimerase / enoyl-CoA isomerase: fadB (I6G31_07345).
(3) (S)-3-Hydroxyhexadecanoyl-CoA <=> 3-Oxopalmitoyl-CoA. (S)-3-Hydroxyhexadecanoyl-CoA + NAD+ <=> 3-Oxopalmitoyl-CoA + NADH + H+ (R04737, EC 1.1.1.35). Catalysed by 3-hydroxyacyl-CoA dehydrogenase / enoyl-CoA hydratase / 3-hydroxybutyryl-CoA epimerase: fadJ; 3-hydroxyacyl-CoA dehydrogenase / enoyl-CoA hydratase / 3-hydroxybutyryl-CoA epimerase / enoyl-CoA isomerase: fadB.
(4) 3-Oxopalmitoyl-CoA <=> Tetradecanoyl-CoA + Acetyl-CoA. Tetradecanoyl-CoA + Acetyl-CoA <=> CoA + 3-Oxopalmitoyl-CoA (R03991, EC 2.3.1.16). Catalysed by acetyl-CoA acyltransferase: fadA (I6G31_07350), fadI (I6G31_15830).
(5) Tetradecanoyl-CoA => trans-Tetradec-2-enoyl-CoA. Tetradecanoyl-CoA + FAD <=> trans-Tetradec-2-enoyl-CoA + FADH2 (R03990, EC 1.3.99.-). Catalysed by acyl-CoA dehydrogenase: fadE.
(6) trans-Tetradec-2-enoyl-CoA <=> (S)-3-Hydroxytetradecanoyl-CoA. (S)-3-Hydroxytetradecanoyl-CoA <=> trans-Tetradec-2-enoyl-CoA + H2O (R04740, EC 4.2.1.17). Catalysed by 3-hydroxyacyl-CoA dehydrogenase / enoyl-CoA hydratase / 3-hydroxybutyryl-CoA epimerase: fadJ; 3-hydroxyacyl-CoA dehydrogenase / enoyl-CoA hydratase / 3-hydroxybutyryl-CoA epimerase / enoyl-CoA isomerase: fadB.
(7) (S)-3-Hydroxytetradecanoyl-CoA <=> 3-Oxotetradecanoyl-CoA. (S)-3-Hydroxytetradecanoyl-CoA + NAD+ <=> 3-Oxotetradecanoyl-CoA + NADH (R04739, EC 1.1.1.35). Catalysed by 3-hydroxyacyl-CoA dehydrogenase / enoyl-CoA hydratase / 3-hydroxybutyryl-CoA epimerase: fadJ; 3-hydroxyacyl-CoA dehydrogenase / enoyl-CoA hydratase / 3-hydroxybutyryl-CoA epimerase / enoyl-CoA isomerase: fadB.
(8) 3-Oxotetradecanoyl-CoA <=> Lauroyl-CoA + Acetyl-CoA. Lauroyl-CoA + Acetyl-CoA <=> CoA + 3-Oxotetradecanoyl-CoA (R03858, EC 2.3.1.16). Catalysed by acetyl-CoA acyltransferase: fadA, fadI.
(9) Lauroyl-CoA => 2-trans-Dodecenoyl-CoA. Lauroyl-CoA + FAD <=> 2-trans-Dodecenoyl-CoA + FADH2 (R03857, EC 1.3.99.-). Catalysed by acyl-CoA dehydrogenase: fadE.
(10) 2-trans-Dodecenoyl-CoA <=> (S)-3-Hydroxydodecanoyl-CoA. (S)-3-Hydroxydodecanoyl-CoA <=> 2-trans-Dodecenoyl-CoA + H2O (R04170, EC 4.2.1.17). Catalysed by 3-hydroxyacyl-CoA dehydrogenase / enoyl-CoA hydratase / 3-hydroxybutyryl-CoA epimerase: fadJ; 3-hydroxyacyl-CoA dehydrogenase / enoyl-CoA hydratase / 3-hydroxybutyryl-CoA epimerase / enoyl-CoA isomerase: fadB.
(11) (S)-3-Hydroxydodecanoyl-CoA <=> 3-Oxododecanoyl-CoA. (S)-3-Hydroxydodecanoyl-CoA + NAD+ <=> 3-Oxododecanoyl-CoA + NADH + H+ (R04741, EC 1.1.1.35). Catalysed by 3-hydroxyacyl-CoA dehydrogenase / enoyl-CoA hydratase / 3-hydroxybutyryl-CoA epimerase: fadJ; 3-hydroxyacyl-CoA dehydrogenase / enoyl-CoA hydratase / 3-hydroxybutyryl-CoA epimerase / enoyl-CoA isomerase: fadB.
(12) 3-Oxododecanoyl-CoA <=> Decanoyl-CoA + Acetyl-CoA. Decanoyl-CoA + Acetyl-CoA <=> CoA + 3-Oxododecanoyl-CoA (R04742, EC 2.3.1.16). Catalysed by acetyl-CoA acyltransferase: fadA, fadI.
(13) Decanoyl-CoA => trans-Dec-2-enoyl-CoA. Decanoyl-CoA + FAD <=> trans-Dec-2-enoyl-CoA + FADH2 (R04754, EC 1.3.99.-). Catalysed by acyl-CoA dehydrogenase: fadE.
(14) trans-Dec-2-enoyl-CoA <=> (S)-Hydroxydecanoyl-CoA. (S)-Hydroxydecanoyl-CoA <=> trans-Dec-2-enoyl-CoA + H2O (R04744, EC 4.2.1.17). Catalysed by 3-hydroxyacyl-CoA dehydrogenase / enoyl-CoA hydratase / 3-hydroxybutyryl-CoA epimerase: fadJ; 3-hydroxyacyl-CoA dehydrogenase / enoyl-CoA hydratase / 3-hydroxybutyryl-CoA epimerase / enoyl-CoA isomerase: fadB.
(15) (S)-Hydroxydecanoyl-CoA <=> 3-Oxodecanoyl-CoA. Reaction R04743.
(16) 3-Oxodecanoyl-CoA <=> Octanoyl-CoA + Acetyl-CoA. Octanoyl-CoA + Acetyl-CoA <=> CoA + 3-Oxodecanoyl-CoA (R03778, EC 2.3.1.16). Catalysed by acetyl-CoA acyltransferase: fadA, fadI.
(17) Octanoyl-CoA => trans-Oct-2-enoyl-CoA. Octanoyl-CoA + FAD <=> trans-Oct-2-enoyl-CoA + FADH2 (R03777, EC 1.3.99.-). Catalysed by acyl-CoA dehydrogenase: fadE.
(18) trans-Oct-2-enoyl-CoA <=> (S)-3-Hydroxyoctanoyl-CoA. (S)-3-Hydroxyoctanoyl-CoA <=> trans-Oct-2-enoyl-CoA + H2O (R04746, EC 4.2.1.17). Catalysed by 3-hydroxyacyl-CoA dehydrogenase / enoyl-CoA hydratase / 3-hydroxybutyryl-CoA epimerase: fadJ; 3-hydroxyacyl-CoA dehydrogenase / enoyl-CoA hydratase / 3-hydroxybutyryl-CoA epimerase / enoyl-CoA isomerase: fadB.
(19) (S)-3-Hydroxyoctanoyl-CoA <=> 3-Oxooctanoyl-CoA. (S)-3-Hydroxyoctanoyl-CoA + NAD+ <=> 3-Oxooctanoyl-CoA + NADH + H+ (R04745, EC 1.1.1.35). Catalysed by 3-hydroxyacyl-CoA dehydrogenase / enoyl-CoA hydratase / 3-hydroxybutyryl-CoA epimerase: fadJ; 3-hydroxyacyl-CoA dehydrogenase / enoyl-CoA hydratase / 3-hydroxybutyryl-CoA epimerase / enoyl-CoA isomerase: fadB.
(20) 3-Oxooctanoyl-CoA <=> Hexanoyl-CoA + Acetyl-CoA. Hexanoyl-CoA + Acetyl-CoA <=> CoA + 3-Oxooctanoyl-CoA (R04747, EC 2.3.1.16). Catalysed by acetyl-CoA acyltransferase: fadA, fadI.
(21) Hexanoyl-CoA => trans-Hex-2-enoyl-CoA. Hexanoyl-CoA + FAD <=> trans-Hex-2-enoyl-CoA + FADH2 (R04751, EC 1.3.8.1, 1.3.99.-). Catalysed by butyryl-CoA dehydrogenase: I6G31_11965; acyl-CoA dehydrogenase: fadE.
(22) trans-Hex-2-enoyl-CoA <=> (S)-Hydroxyhexanoyl-CoA. (S)-Hydroxyhexanoyl-CoA <=> trans-Hex-2-enoyl-CoA + H2O (R04749, EC 4.2.1.17). Catalysed by 3-hydroxyacyl-CoA dehydrogenase / enoyl-CoA hydratase / 3-hydroxybutyryl-CoA epimerase: fadJ; 3-hydroxyacyl-CoA dehydrogenase / enoyl-CoA hydratase / 3-hydroxybutyryl-CoA epimerase / enoyl-CoA isomerase: fadB.
(23) (S)-Hydroxyhexanoyl-CoA <=> 3-Oxohexanoyl-CoA. (S)-Hydroxyhexanoyl-CoA + NAD+ <=> 3-Oxohexanoyl-CoA + NADH + H+ (R04748, EC 1.1.1.35). Catalysed by 3-hydroxyacyl-CoA dehydrogenase / enoyl-CoA hydratase / 3-hydroxybutyryl-CoA epimerase: fadJ; 3-hydroxyacyl-CoA dehydrogenase / enoyl-CoA hydratase / 3-hydroxybutyryl-CoA epimerase / enoyl-CoA isomerase: fadB.
(24) 3-Oxohexanoyl-CoA <=> Butanoyl-CoA + Acetyl-CoA. Acetyl-CoA + Butanoyl-CoA <=> CoA + 3-Oxohexanoyl-CoA (R01177, EC 2.3.1.16). Catalysed by acetyl-CoA acyltransferase: fadA, fadI.
(25) Butanoyl-CoA <=> Crotonoyl-CoA. Butanoyl-CoA + FAD <=> FADH2 + Crotonoyl-CoA (R01175, EC 1.3.8.1, 1.3.99.-). Catalysed by butyryl-CoA dehydrogenase: I6G31_11965; acyl-CoA dehydrogenase: fadE.
(26) Crotonoyl-CoA <=> (S)-3-Hydroxybutanoyl-CoA. (S)-3-Hydroxybutanoyl-CoA <=> Crotonoyl-CoA + H2O (R03026, EC 4.2.1.17). Catalysed by 3-hydroxyacyl-CoA dehydrogenase / enoyl-CoA hydratase / 3-hydroxybutyryl-CoA epimerase: fadJ; 3-hydroxyacyl-CoA dehydrogenase / enoyl-CoA hydratase / 3-hydroxybutyryl-CoA epimerase / enoyl-CoA isomerase: fadB.
(27) (S)-3-Hydroxybutanoyl-CoA <=> Acetoacetyl-CoA. (S)-3-Hydroxybutanoyl-CoA + NAD+ <=> Acetoacetyl-CoA + NADH + H+ (R01975, EC 1.1.1.35). Catalysed by 3-hydroxyacyl-CoA dehydrogenase / enoyl-CoA hydratase / 3-hydroxybutyryl-CoA epimerase: fadJ; 3-hydroxyacyl-CoA dehydrogenase / enoyl-CoA hydratase / 3-hydroxybutyryl-CoA epimerase / enoyl-CoA isomerase: fadB.
(28) Acetoacetyl-CoA <=> Acetyl-CoA. 2 Acetyl-CoA <=> CoA + Acetoacetyl-CoA (R00238, EC 2.3.1.16). Catalysed by acetyl-CoA acyltransferase: fadA, fadI.

## Fatty acid biosynthesis, initiation (module M00082, complete in this genome)
(1) Acetyl-CoA => Malonyl-CoA. ATP + Acetyl-CoA + HCO3- <=> ADP + Orthophosphate + Malonyl-CoA (R00742, EC 6.4.1.2). Catalysed by acetyl-CoA carboxylase, biotin carboxylase subunit: accC (I6G31_06925); acetyl-CoA carboxylase carboxyl transferase subunit alpha: accA (I6G31_00960), accA (I6G31_13000); acetyl-CoA carboxylase carboxyl transferase subunit beta: accD (I6G31_15930); acetyl-CoA carboxylase biotin carboxyl carrier protein: accB (I6G31_06920); acetyl-CoA/propionyl-CoA/long-chain acyl-CoA carboxylase, biotin carboxylase, biotin carboxyl carrier protein: I6G31_07275.
(2) Malonyl-CoA => Malonyl-[acyl-carrier protein]. Malonyl-CoA + Acyl-carrier protein <=> CoA + Malonyl-[acyl-carrier protein] (R01626, EC 2.3.1.39). Catalysed by [acyl-carrier-protein] S-malonyltransferase: fabD (I6G31_02870).
(3) From the substrate of step 1: Acetyl-CoA => Acetyl-[acyl-carrier protein]. Reaction R01624.
(4) Acetyl-[acyl-carrier protein] + Malonyl-[acyl-carrier protein] => Acetoacetyl-[acp]. Reaction R04355 (fabB, fabF), as in step 1 of module M00083.
Alternative to steps 3-4: Acetyl-CoA + Malonyl-[acyl-carrier protein] => Acetoacetyl-[acp]. Acetyl-CoA + Malonyl-[acyl-carrier protein] <=> Acetoacetyl-[acp] + CoA + CO2 (R10707, EC 2.3.1.180). Catalysed by 3-oxoacyl-[acyl-carrier-protein] synthase III: I6G31_02875.

## Further reactions
Hexadecanoic acid => Palmitoyl-CoA. ATP + Hexadecanoic acid + CoA <=> AMP + Palmitoyl-CoA + Diphosphate (R01280, EC 6.2.1.3). Catalysed by long-chain-fatty-acid---CoA ligase: fadD (I6G31_00430), I6G31_14315.
Hexadecanoyl-[acp] => 3-Oxostearoyl-[acp]. Hexadecanoyl-[acp] + Malonyl-[acyl-carrier protein] <=> 3-Oxostearoyl-[acp] + Acyl-carrier protein + CO2 (R07762, EC 2.3.1.179, 2.3.1.41). Catalysed by 3-oxoacyl-[acyl-carrier-protein] synthase I: fabB; 3-oxoacyl-[acyl-carrier-protein] synthase II: fabF.
3-Oxostearoyl-[acp] => (3R)-3-Hydroxyoctadecanoyl-[acyl-carrier protein]. 3-Oxostearoyl-[acp] + NADPH + H+ <=> (3R)-3-Hydroxyoctadecanoyl-[acyl-carrier protein] + NADP+ (R07763, EC 1.1.1.100). Catalysed by 3-oxoacyl-[acyl-carrier protein] reductase: fabG.
(3R)-3-Hydroxyoctadecanoyl-[acyl-carrier protein] => (2E)-Octadecenoyl-[acp]. (3R)-3-Hydroxyoctadecanoyl-[acyl-carrier protein] <=> (2E)-Octadecenoyl-[acp] + H2O (R07764, EC 2.3.1.-, 4.2.1.-). Catalysed by 3-hydroxyacyl-[acyl-carrier-protein] dehydratase: fabZ.
(2E)-Octadecenoyl-[acp] => Octadecanoyl-[acyl-carrier protein]. (2E)-Octadecenoyl-[acp] + NADH + H+ <=> Octadecanoyl-[acyl-carrier protein] + NAD+ (R07765, EC 1.3.1.9). Catalysed by enoyl-[acyl-carrier protein] reductase I: fabI.

## Modules complete in this genome
beta-Oxidation, acyl-CoA synthesis (M00086)
Fatty acid biosynthesis, initiation (M00082)
Fatty acid biosynthesis, elongation (M00083)
beta-Oxidation (M00087)
